SRR9206274.asm1 (Gibbons-Lab/2021_microbiome_course_data): Lysine metabolism
Organism: an organism or community that the file does not name
8 reactions and 3 genes.
The model file names no subsystems; reactions are grouped by the subsystem or pathway that their identifiers have in BiGG, VMH, KEGG or MetaCyc, so a group may be only a fragment of its pathway.

1. Cadaverine aminotranferase
   1,5-Diaminopentane + 2-Oxoglutarate => L-Glutamate + H2O + H+ + Piperideine  (cytosol)
   MetaNetX MNXR97139

2. 5-aminopentanoate:2-oxoglutarate aminotransferase, EC 2.6.1.48
   5-Aminopentanoate + 2-Oxoglutarate <=> L-Glutamate + 5-Oxopentanoate  (cytosol)
   Genes: k141_65_10
   Rhea 10212, 10213; KEGG R02274; MetaNetX MNXR95904

3. Glutarate-semialdehyde:NAD+ oxidoreductase, EC 1.2.1.20
   H2O + NAD+ + 5-Oxopentanoate <=> Glutarate + 2 H+ + NADH  (cytosol)
   Rhea 12064, 12065; KEGG R02401; MetaNetX MNXR102248

4. Glutaryl-CoA synthetase, EC 6.2.1.6
   ATP + CoA + Glutarate => ADP + Glutaryl-CoA mitochondria + Phosphate  (cytosol)
   Genes: k141_99_17
   Rhea 14169, 14170; KEGG R02402; MetaNetX MNXR100212

5. Glutaryl CoAdihydrolipoamide S succinyltransferase, EC 2.3.1.61
   S-Glutaryldihydrolipoamide + CoA <=> Dihydrolipoamide + Glutaryl-CoA mitochondria  (cytosol)
   Genes: k141_83_68
   MetaNetX MNXR100213

6. Glutaryl-CoA dehydrogenase (citosol), EC 1.3.8.6, 1.3.99.7
   FAD + Glutaryl-CoA mitochondria + H+ => Crotonoyl-CoA + CO2 + FADH2  (cytosol)
   Rhea 13389, 13390; KEGG R02487; MetaNetX MNXR100293

7. Piperideine dehydrogenase, EC 1.5.1
   2 H2O + NAD+ + Piperideine => 5-Aminopentanoate + H+ + NADH  (cytosol)
   MetaNetX MNXR103138

8. 2 Oxoadipatelipoamde 2 oxidoreductase decarboxylating and acceptor succinylating, EC 1.2.4.2
   2 Oxoadipate + H+ + Lipoamide => S-Glutaryldihydrolipoamide + CO2  (cytosol)
   Genes: k141_83_68
   MetaNetX MNXR102246